One subsystem of AGORA2 Comamonas aquatica CJG, a genome-scale metabolic model of Comamonas aquatica CJG, version 2.01: 9 reactions and 14 genes.

reaction | equation | compartment | EC | gene rule | PMID
Alanine Racemase | L-alanine <=> D-alanine | cytosol | 5.1.1.1 | MA05_RS01085 | -
D-alanine--D-alanine ligase (EC 6.3.2.4) | 2 D-alanine + ATP => ADP + D-Alanyl-D-alanine + proton + hydrogenphosphate | cytosol | 6.3.2.4 | - | -
D-Amino acid dehydrogenase | D-alanine + Flavin adenine dinucleotide oxidized + Water => Flavin adenine dinucleotide reduced + Ammonium + Pyruvate | cytosol | 1.4.99.1 | MA05_RS07740 | -
ala-L[c]:3-oxopropanoate aminotransferase | 2-methyl-3-oxopropanoate + L-alanine <=> (S)-3-aminoisobutyric acid + Pyruvate | cytosol | 2.6.1.18 | MA05_RS14270 | -
L-Asparagine Amidohydrolase / Cyanoamino Acid Metabolism / Nitrogen Metabolism Ec:3.5.1.1 Ec:3.5.1.38 | L-asparagine + Water => L-aspartate + Ammonium | cytosol | 3.5.1.38 | MA05_RS10100 or MA05_RS00420 | -
Argininosuccinate Synthase | L-aspartate + ATP + L-citrulline => AMP + N(omega)-(L-Arginino)succinate + proton + Diphosphate | cytosol | 6.3.4.5 | MA05_RS08660 | -
Argininosuccinate Lyase | N(omega)-(L-Arginino)succinate <=> L-arginine + Fumarate | cytosol | 4.3.2.1 | MA05_RS05305 | -
L-aspartase | L-aspartate => Fumarate + Ammonium | cytosol | 4.3.1.1 | MA05_RS02525 | -
Aspartate Transaminase | 2-Oxoglutarate + L-aspartate <=> L-glutamate + Oxaloacetate | cytosol | 2.6.1.1 | MA05_RS10030 or MA05_RS14840 or MA05_RS07480 or MA05_RS15635 or MA05_RS02735 or MA05_RS03855 | -

Subsystem: Alanine and aspartate metabolism